Pathway: Sulfoquinovose metabolism - Francisella tularensis subsp. holarctica FTT_1
KEGG pathway ftc00566
Organism: Francisella tularensis subsp. holarctica FTT_1 (Prokaryotes > Bacteria > other Gammaproteobacteria > Francisella)
Derived from the reference map by orthology, which does not show that the pathway is active here.

Reactions:
* (2R)-3-Sulfolactate <=> 3-Sulfopyruvate. (2R)-3-Sulfolactate + NAD+ <=> 3-Sulfopyruvate + NADH + H+ (R07136, EC 1.1.1.37). Catalysed by malate dehydrogenase: mdh (DA46_1816).

Other genes on the map:
* DA46_1743: glycosyl hydrolase family 31 protein [K15922; EC 3.2.1.199]
* DA46_1745: glycosyl hydrolases 31 family protein [K15922; EC 3.2.1.199]
